One subsystem of bin42.mdl (vicru93/Community-scale-metabolic-modelling-in-AD), a genome-scale metabolic model of an organism or community that the file does not name: 4 reactions and 7 genes.
The model file names no subsystems; reactions are grouped by the subsystem or pathway that their identifiers have in BiGG, VMH, KEGG or MetaCyc, so a group may be only a fragment of its pathway.

1. 5-Carboxymethyl-2-hydroxymuconate delta2,delta4-2-oxo,delta3-isomerase, EC 5.3.3.10
   5-Carboxymethyl-2-hydroxymuconate ⇌ 5-Carboxy-2-oxohept-3-enedioate  (cytosol)
   Genes: bin42.fa_assembly.RAST.CDS.1989_mRNA and bin42.fa_assembly.RAST.CDS.835 and bin42.fa_assembly.RAST.CDS.835_mRNA and bin42.fa_assembly.RAST.CDS.1989

2. 4-fumarylacetoacetate fumarylhydrolase, EC 3.7.1.2
   H+ + Fumarate + Acetoacetate ⇌ H2O + Fumarylacetoacetate  (cytosol)
   Genes: bin42.fa_assembly.RAST.CDS.2371 and bin42.fa_assembly.RAST.CDS.2371_mRNA

3. L-tyrosine carboxy-lyase (tyramine-forming), EC 4.1.1.28, 4.1.1.25
   H+ + L-Tyrosine → CO2 + Tyramine  (cytosol)
   Genes: bin42.fa_assembly.RAST.CDS.41

4. 3,4-Dihydroxy-L-phenylalanine carboxy-lyase, EC 4.1.1.28, 4.1.1.25
   H+ + L-Dopa → CO2 + Dopamine  (cytosol)
   Genes: bin42.fa_assembly.RAST.CDS.41

Subsystem: Tyrosine metabolism